Pathway: Metabolic pathways - Nematostella vectensis (starlet sea anemone) (part 4 of 10)
KEGG pathway nve01100
Organism: Nematostella vectensis (starlet sea anemone) (Eukaryotes > Animals > other Eumetazoa > Cnidarians)
Derived from the reference map by orthology, which does not show that the pathway is active here.

[GDP-L-Fuc biosynthesis, L-Fuc => GDP-L-Fuc (module M01001, complete in this genome)]
1. L-Fucose <=> L-Fucose 1-phosphate. ATP + L-Fucose <=> ADP + L-Fucose 1-phosphate (R03161, EC 2.7.1.52). Catalysed by fucokinase: 5510800.
2. L-Fucose 1-phosphate <=> GDP-L-fucose. GTP + L-Fucose 1-phosphate <=> Diphosphate + GDP-L-fucose (R01951, EC 2.7.7.30). Catalysed by fucose-1-phosphate guanylyltransferase: 116618002.

[Pentose phosphate pathway (Pentose phosphate cycle) (module M00004, partly present)]
1. beta-D-Glucose 6-phosphate <=> D-Glucono-1,5-lactone 6-phosphate. Reaction R02736 (5501260, 5504880, 5520107), as in step 1 of module M00006. Alternatively: Reaction R10907 (5501260, 5504880), as in step 1 of module M00006.
2. D-Glucono-1,5-lactone 6-phosphate <=> 6-Phospho-D-gluconate. Reaction R02035 (5519455, 5520107), as in step 2 of module M00006.
3. 6-Phospho-D-gluconate <=> D-Ribulose 5-phosphate. Reaction R01528 (5499252, 5506713), as in step 3 of module M00006. Alternatively: Reaction R10221 (5499252, 5506713), as in step 3 of module M00006.
4. D-Ribulose 5-phosphate <=> D-Xylulose 5-phosphate (R01529, EC 5.1.3.1). Catalysed by ribulose-phosphate 3-epimerase: 5521822.
5. From the product of step 3: D-Ribulose 5-phosphate <=> D-Ribose 5-phosphate. Reaction R01056. No gene is listed for this step.
6. D-Ribose 5-phosphate + D-Xylulose 5-phosphate <=> Sedoheptulose 7-phosphate + D-Glyceraldehyde 3-phosphate. Sedoheptulose 7-phosphate + D-Glyceraldehyde 3-phosphate <=> D-Ribose 5-phosphate + D-Xylulose 5-phosphate (R01641, EC 2.2.1.1). Catalysed by transketolase: 5498215, 5517465, 5519341.
7. Sedoheptulose 7-phosphate + D-Glyceraldehyde 3-phosphate <=> D-Erythrose 4-phosphate + D-Fructose 6-phosphate (R08575, EC 2.2.1.2). Catalysed by transaldolase: 5522343.
8. D-Erythrose 4-phosphate + D-Xylulose 5-phosphate <=> D-Fructose 6-phosphate + D-Glyceraldehyde 3-phosphate. D-Fructose 6-phosphate + D-Glyceraldehyde 3-phosphate <=> D-Erythrose 4-phosphate + D-Xylulose 5-phosphate (R01067, EC 2.2.1.1). Catalysed by transketolase: 5498215, 5517465, 5519341.
9. D-Fructose 6-phosphate <=> alpha-D-Glucose 6-phosphate. Reaction R13199 (5508515), as in step 2 of module M00001.
10. alpha-D-Glucose 6-phosphate <=> beta-D-Glucose 6-phosphate (R02739, EC 5.1.3.15, 5.3.1.9). Catalysed by glucose-6-phosphate 1-epimerase: 5503299; glucose-6-phosphate isomerase: 5508515.

[Lysine degradation, lysine => saccharopine => acetoacetyl-CoA (module M00032, partly present)]
1. L-Lysine <=> N6-(L-1,3-Dicarboxypropyl)-L-lysine. N6-(L-1,3-Dicarboxypropyl)-L-lysine + NADP+ + H2O <=> L-Lysine + 2-Oxoglutarate + NADPH + H+ (R00716, EC 1.5.1.8). Catalysed by alpha-aminoadipic semialdehyde synthase: 5509803.
2. N6-(L-1,3-Dicarboxypropyl)-L-lysine <=> L-2-Aminoadipate 6-semialdehyde. N6-(L-1,3-Dicarboxypropyl)-L-lysine + NAD+ + H2O <=> L-Glutamate + L-2-Aminoadipate 6-semialdehyde + NADH + H+ (R02313, EC 1.5.1.9). Catalysed by alpha-aminoadipic semialdehyde synthase: 5509803.
3. L-2-Aminoadipate 6-semialdehyde <=> L-2-Aminoadipate. L-2-Aminoadipate 6-semialdehyde + NAD+ + H2O <=> L-2-Aminoadipate + NADH + H+ (R03102, EC 1.2.1.31). Catalysed by aldehyde dehydrogenase family 7 member A1: 5502556. Alternatively: L-2-Aminoadipate 6-semialdehyde + NADP+ + H2O <=> L-2-Aminoadipate + NADPH + H+ (R03103, EC 1.2.1.31). Catalysed by aldehyde dehydrogenase family 7 member A1: 5502556.
4. L-2-Aminoadipate <=> 2-Oxoadipate. Reaction R01939. No gene is listed for this step.
5. 2-Oxoadipate + Enzyme N6-(lipoyl)lysine => [Dihydrolipoyllysine-residue succinyltransferase] S-glutaryldihydrolipoyllysine. 2-Oxoadipate + Enzyme N6-(lipoyl)lysine <=> [Dihydrolipoyllysine-residue succinyltransferase] S-glutaryldihydrolipoyllysine + CO2 (R01940, EC 1.2.4.-). Catalysed by 2-oxoadipate dehydrogenase E1 component: 5514893. Alternatively: 2-Oxoadipate + Thiamin diphosphate <=> 4-Carboxy-1-hydroxybutyryl-ThPP + CO2 (R13166, EC 1.2.4.-). Catalysed by 2-oxoadipate dehydrogenase E1 component: 5514893. Then: 4-Carboxy-1-hydroxybutyryl-ThPP + Enzyme N6-(lipoyl)lysine <=> [Dihydrolipoyllysine-residue succinyltransferase] S-glutaryldihydrolipoyllysine + Thiamin diphosphate (R13167, EC 1.2.4.-). Catalysed by 2-oxoadipate dehydrogenase E1 component: 5514893.
6. [Dihydrolipoyllysine-residue succinyltransferase] S-glutaryldihydrolipoyllysine => Glutaryl-CoA. Glutaryl-CoA + Enzyme N6-(dihydrolipoyl)lysine <=> CoA + [Dihydrolipoyllysine-residue succinyltransferase] S-glutaryldihydrolipoyllysine (R02571, EC 2.3.1.61). Catalysed by 2-oxoglutarate dehydrogenase E2 component (dihydrolipoamide succinyltransferase): 5520689.
  Alternative to steps 5-6: 2-Oxoadipate <=> Glutaryl-CoA. 2-Oxoadipate + CoA + NAD+ <=> Glutaryl-CoA + CO2 + NADH + H+ (R01933, EC 1.2.1.-). Catalysed by dihydrolipoyl dehydrogenase: 5522075; 2-oxoglutarate dehydrogenase E2 component (dihydrolipoamide succinyltransferase): 5520689; 2-oxoadipate dehydrogenase E1 component: 5514893.
7. New starting compound: Enzyme N6-(dihydrolipoyl)lysine <=> Enzyme N6-(lipoyl)lysine. Reaction R07618 (5522075), as in step 6 of module M00009.
8. From the product of step 6: Glutaryl-CoA <=> Crotonoyl-CoA. Glutaryl-CoA + Electron-transferring flavoprotein <=> Crotonoyl-CoA + Reduced electron-transferring flavoprotein + CO2 (R02488, EC 1.3.8.6). Catalysed by glutaryl-CoA dehydrogenase: 5520378.
9. Crotonoyl-CoA <=> (S)-3-Hydroxybutanoyl-CoA. Reaction R03026 (5511716, 5499345, 5509237), as in step 26 of module M00087.
10. (S)-3-Hydroxybutanoyl-CoA <=> Acetoacetyl-CoA. Reaction R01975 (5518441), as in step 27 of module M00087.

[Photorespiration (module M00532, partly present)]
1. D-Ribulose 1,5-bisphosphate <=> 2-Phosphoglycolate + 3-Phospho-D-glycerate. Reaction R03140. No gene is listed for this step.
2. 2-Phosphoglycolate <=> Glycolate. 2-Phosphoglycolate + H2O <=> Glycolate + Orthophosphate (R01334, EC 3.1.3.18). Catalysed by phosphoglycolate phosphatase: 116616330.
3. Glycolate + Oxygen <=> Glyoxylate + Hydrogen peroxide (R00475, EC 1.1.3.15). Catalysed by (S)-2-hydroxy-acid oxidase: 5501180, 5501187, 5510529, 5516172, 5516180, 5522128.
4. Hydrogen peroxide => Oxygen. 2 Hydrogen peroxide <=> Oxygen + 2 H2O (R00009, EC 1.11.1.6). Catalysed by catalase: 5513487.
5. From the product of step 3: Glyoxylate + L-Glutamate <=> 2-Oxoglutarate + Glycine. Glycine + 2-Oxoglutarate <=> Glyoxylate + L-Glutamate (R00372, EC 2.6.1.44). Catalysed by alanine-glyoxylate transaminase / (R)-3-amino-2-methylpropionate-pyruvate transaminase: 5506278; alanine-glyoxylate transaminase / serine-glyoxylate transaminase / serine-pyruvate transaminase: 5510445.
  Alternative to step 5: Glyoxylate <=> Glycine. L-Alanine + Glyoxylate <=> Pyruvate + Glycine (R00369, EC 2.6.1.44). Catalysed by alanine-glyoxylate transaminase / (R)-3-amino-2-methylpropionate-pyruvate transaminase: 5506278; alanine-glyoxylate transaminase / serine-glyoxylate transaminase / serine-pyruvate transaminase: 5510445.
6. Glycine <=> L-Serine. Reaction R00945 (116612349, 5504680, 5514855), as in step 1 of module M00141.
7. L-Serine + Glyoxylate <=> Hydroxypyruvate + Glycine (R00588, EC 2.6.1.45). Catalysed by alanine-glyoxylate transaminase / serine-glyoxylate transaminase / serine-pyruvate transaminase: 5510445.
8. Hydroxypyruvate <=> D-Glycerate. D-Glycerate + NAD+ <=> Hydroxypyruvate + NADH + H+ (R01388, EC 1.1.1.81). Catalysed by glyoxylate/hydroxypyruvate reductase: 5513656, 5520054. Alternatively: D-Glycerate + NADP+ <=> Hydroxypyruvate + NADPH + H+ (R01392, EC 1.1.1.79, 1.1.1.81). Catalysed by glyoxylate/hydroxypyruvate reductase: 5513656, 5520054.
9. D-Glycerate <=> 3-Phospho-D-glycerate. Reaction R01514. No gene is listed for this step.
10. From the product of step 7: Glycine <=> Ammonia. Reaction R01221 (116612213, 5505060, 5522075, 116618232, 5502220, 5521614), as in step 4 of module M00621.

[Tetrahydrofolate biosynthesis, GTP => THF (module M00126, partly present)]
1. GTP <=> Formamidopyrimidine nucleoside triphosphate. Reaction R00428 (5518900), as in step 1 of module M00842.
2. Formamidopyrimidine nucleoside triphosphate <=> 2,5-Diaminopyrimidine nucleoside triphosphate. Reaction R05046 (5518900), as in step 2 of module M00842.
3. 2,5-Diaminopyrimidine nucleoside triphosphate <=> 2,5-Diamino-6-(5'-triphosphoryl-3',4'-trihydroxy-2'-oxopentyl)-amino-4-oxopyrimidine. Reaction R05048 (5518900), as in step 3 of module M00842.
4. 2,5-Diamino-6-(5'-triphosphoryl-3',4'-trihydroxy-2'-oxopentyl)-amino-4-oxopyrimidine <=> 7,8-Dihydroneopterin 3'-triphosphate. Reaction R04639 (5518900), as in step 4 of module M00842.
5. 7,8-Dihydroneopterin 3'-triphosphate <=> Dihydroneopterin phosphate. Reaction R04638. No gene is listed for this step.
6. Dihydroneopterin phosphate <=> 7,8-Dihydroneopterin. Reaction R04621. No gene is listed for this step.
  Alternative to steps 5-6: 7,8-Dihydroneopterin 3'-triphosphate <=> 7,8-Dihydroneopterin. 7,8-Dihydroneopterin 3'-triphosphate + 3 H2O <=> 7,8-Dihydroneopterin + 3 Orthophosphate (R04620, EC 3.1.3.1). Catalysed by alkaline phosphatase: 5511216, 5517641; alkaline phosphatase D: 116619981.
7. 7,8-Dihydroneopterin <=> 6-(Hydroxymethyl)-7,8-dihydropterin. Reaction R03504. No gene is listed for this step.
8. 6-(Hydroxymethyl)-7,8-dihydropterin <=> 6-Hydroxymethyl-7,8-dihydropterin diphosphate. Reaction R03503. No gene is listed for this step.
9. From the product of step 7: 6-(Hydroxymethyl)-7,8-dihydropterin <=> Dihydropteroate. Reaction R03066. No gene is listed for this step.
10. From the product of step 8: 6-Hydroxymethyl-7,8-dihydropterin diphosphate <=> Dihydropteroate. Reaction R03067. No gene is listed for this step.
11. Dihydropteroate <=> Dihydrofolate. ATP + Dihydropteroate + L-Glutamate <=> ADP + Orthophosphate + Dihydrofolate (R02237, EC 6.3.2.17). Catalysed by folylpolyglutamate synthase: 5515267.
12. Dihydrofolate <=> Tetrahydrofolate. Tetrahydrofolate + NAD+ <=> Dihydrofolate + NADH + H+ (R00936, EC 1.5.1.3). Catalysed by dihydrofolate reductase: 5499283, 5510046. Alternatively: Tetrahydrofolate + NADP+ <=> Dihydrofolate + NADPH + H+ (R00939, EC 1.5.1.3). Catalysed by dihydrofolate reductase: 5499283, 5510046.

[GPI-anchor biosynthesis, core oligosaccharide (module M00065, partly present)]
1. 1-Phosphatidyl-D-myo-inositol <=> (GlcNAc)1 (Ino-P)1. UDP-N-acetyl-D-glucosamine + 1-Phosphatidyl-D-myo-inositol <=> UDP + G00143 (R05916, EC 2.4.1.198). Catalysed by phosphatidylinositol N-acetylglucosaminyltransferase subunit A: 5521300; phosphatidylinositol N-acetylglucosaminyltransferase subunit H: 116604044; phosphatidylinositol N-acetylglucosaminyltransferase subunit C: 5503907; phosphatidylinositol N-acetylglucosaminyltransferase subunit Q: 5514450; phosphatidylinositol N-acetylglucosaminyltransferase subunit P: 5516970; dolichol phosphate-mannose biosynthesis regulatory protein: 5508420.
2. (GlcNAc)1 (Ino-P)1 <=> (GlcN)1 (Ino-P)1. G00143 + H2O <=> G00144 + Acetate (R05917, EC 3.5.1.89). Catalysed by N-acetylglucosaminylphosphatidylinositol deacetylase: 5522386.
3. (GlcN)1 (Ino-P)1 <=> (GlcN)1 (Ino(acyl)-P)1. G00144 + Palmitoyl-CoA <=> G00145 + CoA (R05918, EC 2.3.-.-). Catalysed by glucosaminylphosphatidylinositol acyltransferase: 5510639.
4. (GlcN)1 (Ino(acyl)-P)1 <=> (GlcN)1 (Ino(acyl)-P)1 (Man)1. Dolichyl phosphate D-mannose + G00145 <=> Dolichyl phosphate + G00146 (R05919, EC 2.4.1.-). Catalysed by GPI mannosyltransferase 1 subunit M: 5504196; GPI mannosyltransferase 1 subunit X: 116616561.
5. (GlcN)1 (Ino(acyl)-P)1 (Man)1 <=> (GlcN)1 (Ino(acyl)-P)1 (Man)2. Reaction R12350. No gene is listed for this step.
6. (GlcN)1 (Ino(acyl)-P)1 (Man)2 <=> (GlcN)1 (Ino(acyl)-P)1 (Man)2 (EtN)1 (P)1. G13128 + Phosphatidylethanolamine <=> G00148 + 1,2-Diacyl-sn-glycerol (R12351, EC 2.7.-.-). Catalysed by GPI ethanolamine phosphate transferase 1: 5519871.
7. (GlcN)1 (Ino(acyl)-P)1 (Man)2 (EtN)1 (P)1 <=> (GlcN)1 (Ino(acyl)-P)1 (Man)3 (EtN)1 (P)1. Dolichyl phosphate D-mannose + G00148 <=> Dolichyl phosphate + G00149 (R05922, EC 2.4.1.-). Catalysed by GPI mannosyltransferase 3: 5517839.
8. (GlcN)1 (Ino(acyl)-P)1 (Man)3 (EtN)1 (P)1 <=> (GlcN)1 (Ino(acyl)-P)1 (Man)3 (EtN)2 (P)2. Phosphatidylethanolamine + G00149 <=> 1,2-Diacyl-sn-glycerol + G13044 (R08107, EC 2.7.-.-). Catalysed by GPI ethanolamine phosphate transferase 2/3 subunit F: 5519007; GPI ethanolamine phosphate transferase 3 subunit O: 5519940.
9. (GlcN)1 (Ino(acyl)-P)1 (Man)3 (EtN)2 (P)2 <=> (GlcN)1 (Ino(acyl)-P)1 (Man)3 (EtN)3 (P)3. Phosphatidylethanolamine + G13044 <=> 1,2-Diacyl-sn-glycerol + G13152 (R12702, EC 2.7.-.-). Catalysed by GPI ethanolamine phosphate transferase 2/3 subunit F: 5519007; ethanolamine phosphate transferase 2 subunit G: 5517200.

[Methionine salvage pathway (module M00034, partly present)]
1. L-Methionine <=> S-Adenosyl-L-methionine. Reaction R00177 (116618362, 5509375, 5509388, 5517210), as in step 1 of module M00035.
2. S-Adenosyl-L-methionine <=> S-Adenosylmethioninamine. S-Adenosyl-L-methionine + H+ <=> S-Adenosylmethioninamine + CO2 (R00178, EC 4.1.1.50). Catalysed by S-adenosylmethionine decarboxylase: 5507843.
3. S-Adenosylmethioninamine <=> 5'-Methylthioadenosine. S-Adenosylmethioninamine + Putrescine <=> 5'-Methylthioadenosine + Spermidine (R01920, EC 2.5.1.16). Catalysed by spermidine synthase: 5495953, 5514241.
4. 5'-Methylthioadenosine <=> 5-Methylthio-D-ribose. Reaction R01401. No gene is listed for this step.
5. 5-Methylthio-D-ribose <=> S-Methyl-5-thio-D-ribose 1-phosphate. Reaction R04143. No gene is listed for this step.
  Alternative to steps 4-5: 5'-Methylthioadenosine <=> S-Methyl-5-thio-D-ribose 1-phosphate. 5'-Methylthioadenosine + Orthophosphate <=> Adenine + S-Methyl-5-thio-D-ribose 1-phosphate (R01402, EC 2.4.2.28). Catalysed by 5'-methylthioadenosine phosphorylase: 5506265; purine-nucleoside/S-methyl-5'-thioadenosine phosphorylase / adenosine deaminase: 5507551.
6. S-Methyl-5-thio-D-ribose 1-phosphate <=> S-Methyl-5-thio-D-ribulose 1-phosphate (R04420, EC 5.3.1.23). Catalysed by methylthioribose-1-phosphate isomerase: 5522310.
7. S-Methyl-5-thio-D-ribulose 1-phosphate <=> 2,3-Diketo-5-methylthiopentyl-1-phosphate. S-Methyl-5-thio-D-ribulose 1-phosphate <=> 2,3-Diketo-5-methylthiopentyl-1-phosphate + H2O (R07392, EC 4.2.1.109). Catalysed by methylthioribulose-1-phosphate dehydratase: 5521449.
8. 2,3-Diketo-5-methylthiopentyl-1-phosphate <=> 2-Hydroxy-3-keto-5-methylthiopentenyl-1-phosphate. Reaction R07393. No gene is listed for this step.
9. 2-Hydroxy-3-keto-5-methylthiopentenyl-1-phosphate <=> 1,2-Dihydroxy-5-(methylthio)pent-1-en-3-one. Reaction R07394. No gene is listed for this step.
10. 1,2-Dihydroxy-5-(methylthio)pent-1-en-3-one <=> 4-Methylthio-2-oxobutanoic acid. Reaction R07364. No gene is listed for this step.
11. 4-Methylthio-2-oxobutanoic acid <=> L-Methionine. 4-Methylthio-2-oxobutanoic acid + L-Glutamate <=> L-Methionine + 2-Oxoglutarate (R07396, EC 2.6.1.5). Catalysed by tyrosine aminotransferase: 5512256.

[Heme biosynthesis, plants and bacteria, glutamate => heme (module M00121, partly present)]
1. L-Glutamate <=> L-Glutamyl-tRNA(Glu). tRNA(Glu) + L-Glutamate + ATP <=> L-Glutamyl-tRNA(Glu) + Diphosphate + AMP (R05578, EC 6.1.1.17). Catalysed by bifunctional glutamyl/prolyl-tRNA synthetase: 5521136.
2. L-Glutamyl-tRNA(Glu) <=> (S)-4-Amino-5-oxopentanoate. Reaction R04109. No gene is listed for this step.
3. (S)-4-Amino-5-oxopentanoate <=> 5-Aminolevulinate. Reaction R02272. No gene is listed for this step.
4. 5-Aminolevulinate <=> Porphobilinogen. Reaction R00036. No gene is listed for this step.
5. Porphobilinogen <=> Hydroxymethylbilane. 4 Porphobilinogen + H2O <=> Hydroxymethylbilane + 4 Ammonia (R00084, EC 2.5.1.61). Catalysed by hydroxymethylbilane synthase: 116609798.
6. Hydroxymethylbilane <=> Uroporphyrinogen III. Hydroxymethylbilane <=> Uroporphyrinogen III + H2O (R03165, EC 4.2.1.75). Catalysed by uroporphyrinogen-III synthase: 5515153.
7. Uroporphyrinogen III <=> Coproporphyrinogen III. Uroporphyrinogen III <=> Coproporphyrinogen III + 4 CO2 (R03197, EC 4.1.1.37). Catalysed by uroporphyrinogen decarboxylase: 5507525.
8. Coproporphyrinogen III <=> Protoporphyrinogen IX. Coproporphyrinogen III + Oxygen <=> Protoporphyrinogen IX + 2 CO2 + 2 H2O (R03220, EC 1.3.3.3). Catalysed by coproporphyrinogen III oxidase: 5513137.
9. Protoporphyrinogen IX <=> Protoporphyrin. Protoporphyrinogen IX + 3 Oxygen <=> Protoporphyrin + 3 Hydrogen peroxide (R03222, EC 1.3.3.4). Catalysed by protoporphyrinogen/coproporphyrinogen III oxidase: 5512650.
10. Protoporphyrin <=> Heme. Protoporphyrin + Fe2+ <=> Heme + 2 H+ (R00310, EC 4.98.1.1). Catalysed by protoporphyrin/coproporphyrin ferrochelatase: 116617417, 5512646.

[De novo pyrimidine biosynthesis, glutamine (+ PRPP) => UMP (module M00051, partly present)]
1. L-Glutamine <=> Carbamoyl phosphate. 2 ATP + L-Glutamine + HCO3- + H2O <=> 2 ADP + Orthophosphate + L-Glutamate + Carbamoyl phosphate (R00575, EC 6.3.5.5). Catalysed by carbamoyl-phosphate synthase / aspartate carbamoyltransferase / dihydroorotase: 5499589, 5509221.
2. Carbamoyl phosphate <=> N-Carbamoyl-L-aspartate. Carbamoyl phosphate + L-Aspartate <=> Orthophosphate + N-Carbamoyl-L-aspartate (R01397, EC 2.1.3.2). Catalysed by carbamoyl-phosphate synthase / aspartate carbamoyltransferase / dihydroorotase: 5499589, 5509221.
3. N-Carbamoyl-L-aspartate <=> (S)-Dihydroorotate. (S)-Dihydroorotate + H2O <=> N-Carbamoyl-L-aspartate (R01993, EC 3.5.2.3). Catalysed by carbamoyl-phosphate synthase / aspartate carbamoyltransferase / dihydroorotase: 5499589, 5509221.
4. (S)-Dihydroorotate <=> Orotate. (S)-Dihydroorotate + Quinone <=> Orotate + Hydroquinone (R01868, EC 1.3.5.2). Catalysed by dihydroorotate dehydrogenase: 5506865.
5. Orotate + 5-Phospho-alpha-D-ribose 1-diphosphate <=> Orotidine 5'-phosphate. Orotidine 5'-phosphate + Diphosphate <=> Orotate + 5-Phospho-alpha-D-ribose 1-diphosphate (R01870, EC 2.4.2.10). Catalysed by uridine monophosphate synthetase: 5521453.
6. Orotidine 5'-phosphate <=> UMP. Orotidine 5'-phosphate <=> UMP + CO2 (R00965, EC 4.1.1.23). Catalysed by uridine monophosphate synthetase: 5521453.

[Malonate semialdehyde pathway, propanoyl-CoA => acetyl-CoA (module M00013, partly present)]
1. Propanoyl-CoA <=> Propenoyl-CoA. Electron-transferring flavoprotein + Propanoyl-CoA <=> Reduced electron-transferring flavoprotein + Propenoyl-CoA (R04432, EC 1.3.8.1). Catalysed by butyryl-CoA dehydrogenase: 5519659. Alternatively: Propanoyl-CoA + Oxygen <=> Propenoyl-CoA + Hydrogen peroxide (R12356, EC 1.3.3.6). Catalysed by acyl-CoA oxidase: 5503998, 5507723, 5508141, 5519858, 5525244.
2. Propenoyl-CoA <=> 3-Hydroxypropionyl-CoA. 3-Hydroxypropionyl-CoA <=> Propenoyl-CoA + H2O (R03045, EC 4.2.1.17). Catalysed by enoyl-CoA hydratase: 5511716; enoyl-CoA hydratase / long-chain 3-hydroxyacyl-CoA dehydrogenase: 5499345, 5509237.
3. 3-Hydroxypropionyl-CoA <=> 3-Hydroxypropanoate. 3-Hydroxypropanoate + CoA <=> 3-Hydroxypropionyl-CoA + H2O (R03158, EC 3.1.2.4). Catalysed by 3-hydroxyisobutyryl-CoA hydrolase: 5521317.
4. 3-Hydroxypropanoate <=> 3-Oxopropanoate. Reaction R01608. No gene is listed for this step.
5. 3-Oxopropanoate <=> Acetyl-CoA. 3-Oxopropanoate + CoA + NAD+ <=> Acetyl-CoA + CO2 + NADH + H+ (R00705, EC 1.2.1.18, 1.2.1.27). Catalysed by malonate-semialdehyde dehydrogenase (acetylating) / methylmalonate-semialdehyde dehydrogenase: 5521852. Alternatively: 3-Oxopropanoate + CoA + NADP+ <=> Acetyl-CoA + CO2 + NADPH + H+ (R00706, EC 1.2.1.18). Catalysed by malonate-semialdehyde dehydrogenase (acetylating) / methylmalonate-semialdehyde dehydrogenase: 5521852.

[Purine degradation, xanthine => urea (module M00546, partly present)]
1. Xanthine <=> Urate. Reaction R02103 (5502195, 5503264, 5505020, 5505093, 5507602, 5517059), as in step 7 of module M00958. Alternatively: Reaction R02107 (5502195, 5503264, 5505020, 5505093, 5507602, 5517059), as in step 7 of module M00958.
2. Urate <=> 5-Hydroxyisourate. Urate + Oxygen + H2O <=> 5-Hydroxyisourate + Hydrogen peroxide (R02106, EC 1.7.3.3). Catalysed by urate oxidase: 5502102.
3. 5-Hydroxyisourate <=> 5-Hydroxy-2-oxo-4-ureido-2,5-dihydro-1H-imidazole-5-carboxylate. Reaction R06601. No gene is listed for this step.
4. 5-Hydroxy-2-oxo-4-ureido-2,5-dihydro-1H-imidazole-5-carboxylate <=> (S)-Allantoin. 5-Hydroxy-2-oxo-4-ureido-2,5-dihydro-1H-imidazole-5-carboxylate <=> (S)-Allantoin + CO2 (R06604, EC 4.1.1.97). Catalysed by 2-oxo-4-hydroxy-4-carboxy-5-ureidoimidazoline decarboxylase: 5510212, 5515422.
5. (S)-Allantoin <=> Allantoate. (S)-Allantoin + H2O <=> Allantoate (R02425, EC 3.5.2.5). Catalysed by allantoinase: 5521564.
6. Allantoate <=> Urea. Allantoate + H2O <=> (S)-Ureidoglycolate + Urea (R02422, EC 3.5.3.4). Catalysed by allantoicase: 5503786.

[N-glycan biosynthesis, complex type (module M00075, partly present)]
1. (GlcNAc)3 (Man)5 (Asn)1 <=> (GlcNAc)3 (Man)3 (Asn)1. G00013 + 2 H2O <=> G00014 + 2 alpha-D-Mannose (R05984, EC 3.2.1.114). Catalysed by alpha-mannosidase II: 5512609.
2. (GlcNAc)3 (Man)3 (Asn)1 <=> (GlcNAc)4 (Man)3 (Asn)1. UDP-N-acetyl-D-glucosamine + G00014 <=> UDP + G00015 (R05985, EC 2.4.1.143). Catalysed by alpha-1,6-mannosyl-glycoprotein beta-1,2-N-acetylglucosaminyltransferase: 116611619.
3. (GlcNAc)4 (Man)3 (Asn)1 <=> (GlcNAc)5 (Man)3 (Asn)1. UDP-N-acetyl-D-glucosamine + G00015 <=> UDP + G00019 (R05986, EC 2.4.1.144). Catalysed by beta-1,4-mannosyl-glycoprotein beta-1,4-N-acetylglucosaminyltransferase: 5504084, 5506199, 5515029.
4. From the product of step 2: (GlcNAc)4 (Man)3 (Asn)1 <=> (GlcNAc)5 (Man)3 (Asn)1. UDP-N-acetyl-D-glucosamine + G00015 <=> UDP + G00020 (R05987, EC 2.4.1.145). Catalysed by alpha-1,3-mannosylglycoprotein beta-1,4-N-acetylglucosaminyltransferase A/B: 5504649.
5. (GlcNAc)5 (Man)3 (Asn)1 <=> (GlcNAc)6 (Man)3 (Asn)1. Reaction R05991. No gene is listed for this step.
6. (GlcNAc)6 (Man)3 (Asn)1 <=> (GlcNAc)7 (Man)3 (Asn)1. UDP-N-acetyl-D-glucosamine + G00021 <=> UDP + G00022 (R05992, EC 2.4.1.201). Catalysed by alpha-1,3-mannosylglycoprotein beta-1,4-N-acetylglucosaminyltransferase C: 5503815, 5513696, 5521811.
7. From the product of step 2: (GlcNAc)4 (Man)3 (Asn)1 <=> Core fucose. GDP-L-fucose + G00015 <=> GDP + Core fucose (R05988, EC 2.4.1.68). Catalysed by glycoprotein 6-alpha-L-fucosyltransferase: 5515595.
8. Core fucose <=> (Gal)2 (GlcNAc)4 (LFuc)1 (Man)3 (Asn)1. Reaction R05989. No gene is listed for this step.
9. (Gal)2 (GlcNAc)4 (LFuc)1 (Man)3 (Asn)1 <=> DS 3. Reaction R05990. No gene is listed for this step.

[beta-Oxidation, peroxisome, tri/dihydroxycholestanoyl-CoA => choloyl/chenodeoxycholoyl-CoA (module M00862, partly present)]
1. (25S)-3alpha,7alpha,12alpha-Trihydroxy-5beta-cholestan-26-oyl-CoA <=> (24E)-3alpha,7alpha,12alpha-Trihydroxy-5beta-cholest-24-enoyl-CoA. Reaction R08735. No gene is listed for this step.
2. (24E)-3alpha,7alpha,12alpha-Trihydroxy-5beta-cholest-24-enoyl-CoA <=> (24R,25R)-3alpha,7alpha,12alpha,24-Tetrahydroxy-5beta-cholestanoyl-CoA. (24R,25R)-3alpha,7alpha,12alpha,24-Tetrahydroxy-5beta-cholestanoyl-CoA <=> (24E)-3alpha,7alpha,12alpha-Trihydroxy-5beta-cholest-24-enoyl-CoA + H2O (R04813, EC 4.2.1.107). Catalysed by (3R)-3-hydroxyacyl-CoA dehydrogenase / 3a,7a,12a-trihydroxy-5b-cholest-24-enoyl-CoA hydratase / enoyl-CoA hydratase 2: 5504006.
3. (24R,25R)-3alpha,7alpha,12alpha,24-Tetrahydroxy-5beta-cholestanoyl-CoA <=> 3alpha,7alpha,12alpha-Trihydroxy-5beta-24-oxocholestanoyl-CoA. (24R,25R)-3alpha,7alpha,12alpha,24-Tetrahydroxy-5beta-cholestanoyl-CoA + NAD+ <=> 3alpha,7alpha,12alpha-Trihydroxy-5beta-24-oxocholestanoyl-CoA + NADH + H+ (R04812, EC 1.1.1.-). Catalysed by (3R)-3-hydroxyacyl-CoA dehydrogenase / 3a,7a,12a-trihydroxy-5b-cholest-24-enoyl-CoA hydratase / enoyl-CoA hydratase 2: 5504006.
4. 3alpha,7alpha,12alpha-Trihydroxy-5beta-24-oxocholestanoyl-CoA <=> Choloyl-CoA. Propanoyl-CoA + Choloyl-CoA <=> CoA + 3alpha,7alpha,12alpha-Trihydroxy-5beta-24-oxocholestanoyl-CoA (R03719, EC 2.3.1.176). Catalysed by sterol carrier protein 2: 5504461, 5512272.
5. New starting compound: (25S)-3alpha,7alpha-Dihydroxy-5beta-cholestanoyl-CoA <=> (24E)-3alpha,7alpha-Dihydroxy-5beta-cholest-24-enoyl-CoA. Reaction R08740. No gene is listed for this step.
6. (24E)-3alpha,7alpha-Dihydroxy-5beta-cholest-24-enoyl-CoA <=> (24R,25R)-3alpha,7alpha,24-Trihydroxy-5beta-cholestanoyl-CoA. (24E)-3alpha,7alpha-Dihydroxy-5beta-cholest-24-enoyl-CoA + H2O <=> (24R,25R)-3alpha,7alpha,24-Trihydroxy-5beta-cholestanoyl-CoA (R04809, EC 4.2.1.107). Catalysed by (3R)-3-hydroxyacyl-CoA dehydrogenase / 3a,7a,12a-trihydroxy-5b-cholest-24-enoyl-CoA hydratase / enoyl-CoA hydratase 2: 5504006.
7. (24R,25R)-3alpha,7alpha,24-Trihydroxy-5beta-cholestanoyl-CoA <=> 3alpha,7alpha-Dihydroxy-5beta-24-oxocholestanoyl-CoA. (24R,25R)-3alpha,7alpha,24-Trihydroxy-5beta-cholestanoyl-CoA + NAD+ <=> 3alpha,7alpha-Dihydroxy-5beta-24-oxocholestanoyl-CoA + NADH + H+ (R04810, EC 1.1.1.-). Catalysed by (3R)-3-hydroxyacyl-CoA dehydrogenase / 3a,7a,12a-trihydroxy-5b-cholest-24-enoyl-CoA hydratase / enoyl-CoA hydratase 2: 5504006.
8. 3alpha,7alpha-Dihydroxy-5beta-24-oxocholestanoyl-CoA <=> Chenodeoxycholoyl-CoA. Propanoyl-CoA + Chenodeoxycholoyl-CoA <=> CoA + 3alpha,7alpha-Dihydroxy-5beta-24-oxocholestanoyl-CoA (R04811, EC 2.3.1.176). Catalysed by sterol carrier protein 2: 5504461, 5512272.

[Heme biosynthesis, bacteria, glutamyl-tRNA => coproporphyrin III => heme (module M00926, partly present)]
1. L-Glutamyl-tRNA(Glu) <=> (S)-4-Amino-5-oxopentanoate. Reaction R04109. No gene is listed for this step.
2. (S)-4-Amino-5-oxopentanoate <=> 5-Aminolevulinate. Reaction R02272. No gene is listed for this step.
3. 5-Aminolevulinate <=> Porphobilinogen. Reaction R00036. No gene is listed for this step.
4. Porphobilinogen <=> Hydroxymethylbilane. Reaction R00084 (116609798), as in step 5 of module M00121.
5. Hydroxymethylbilane <=> Uroporphyrinogen III. Reaction R03165 (5515153), as in step 6 of module M00121.
6. Uroporphyrinogen III <=> Coproporphyrinogen III. Reaction R03197 (5507525), as in step 7 of module M00121.
7. Coproporphyrinogen III <=> Coproporphyrin III. Coproporphyrinogen III + 3 Oxygen <=> Coproporphyrin III + 3 Hydrogen peroxide (R04178, EC 1.3.3.15). Catalysed by protoporphyrinogen/coproporphyrinogen III oxidase: 5512650.
8. Coproporphyrin III <=> Fe-coproporphyrin III. Fe-coproporphyrin III + 2 H+ <=> Coproporphyrin III + Fe2+ (R11329, EC 4.99.1.9). Catalysed by protoporphyrin/coproporphyrin ferrochelatase: 116617417, 5512646.
9. Fe-coproporphyrin III <=> Heme. Reaction R11522. No gene is listed for this step.

[O-glycan biosynthesis, mucin type core (module M00056, partly present)]
1. [Protein]-L-serine + UDP-N-acetyl-D-galactosamine <=> Tn antigen. UDP-N-acetyl-D-galactosamine + [Protein]-L-serine <=> UDP + Tn antigen (R05907, EC 2.4.1.41). Catalysed by polypeptide N-acetylgalactosaminyltransferase: 5498133, 5501001, 5501881, 5505693, 5508771, 5509691, 5515809, 5517907, 5517966, 5521803.
2. Tn antigen <=> Thomsen-Friedenreich antigen. UDP-D-galactose + Tn antigen <=> UDP + Thomsen-Friedenreich antigen (R05908, EC 2.4.1.122). Catalysed by glycoprotein-N-acetylgalactosamine 3-beta-galactosyltransferase: 116602127, 5518531.
3. Thomsen-Friedenreich antigen <=> (Gal)1 (GalNAc)1 (GlcNAc)1 (Ser/Thr)1. UDP-N-acetyl-D-glucosamine + Thomsen-Friedenreich antigen <=> UDP + G00025 (R05912, EC 2.4.1.102). Catalysed by N-acetylglucosaminyltransferase 3, mucin type: 5508977.
4. From the product of step 1: Tn antigen <=> (GalNAc)1 (GlcNAc)1 (Ser/Thr)1. Reaction R05909. No gene is listed for this step.
5. (GalNAc)1 (GlcNAc)1 (Ser/Thr)1 <=> (GalNAc)1 (GlcNAc)2 (Ser/Thr)1. UDP-N-acetyl-D-glucosamine + G00028 <=> UDP + G00029 (R05915, EC 2.4.1.148). Catalysed by N-acetylglucosaminyltransferase 3, mucin type: 5508977.
6. From the product of step 1: Tn antigen <=> (GalNAc)1 (GlcNAc)1 (Ser/Thr)1. Reaction R05910. No gene is listed for this step.

[Keratan sulfate degradation (module M00079, partly present)]
1. Keratan sulfate <=> (Gal)2 (GlcNAc)2 (S)3. Reaction R07805. No gene is listed for this step.
2. (Gal)2 (GlcNAc)2 (S)3 <=> (Gal)2 (GlcNAc)2 (S)2. Reaction R07806. No gene is listed for this step.
3. (Gal)2 (GlcNAc)2 (S)2 <=> (Gal)1 (GlcNAc)2 (S)2. G01977 + H2O <=> G13073 + D-Galactose (R07807, EC 3.2.1.23). Catalysed by beta-galactosidase: 5511591, 5518332, 5521967.
4. (Gal)1 (GlcNAc)2 (S)2 <=> (Gal)1 (GlcNAc)2 (S)1. G13073 + H2O <=> G13074 + Sulfate (R07808, EC 3.1.6.14). Catalysed by N-acetylglucosamine-6-sulfatase: 5521987.
5. (Gal)1 (GlcNAc)2 (S)1 <=> (Gal)1 (GlcNAc)1 (S)1. G13074 + H2O <=> G01391 + N-Acetyl-D-glucosamine (R07809, EC 3.2.1.52). Catalysed by hexosaminidase: 5500019, 5517505, 5522154, 5525156.
  Alternative to steps 4-5: (Gal)1 (GlcNAc)2 (S)2 <=> (Gal)1 (GlcNAc)1 (S)1. G13073 + H2O <=> G01391 + N-Acetyl-D-glucosamine 6-sulfate (R07810, EC 3.2.1.52). Catalysed by hexosaminidase: 5500019, 5517505, 5522154, 5525156.

[Betaine degradation, bacteria, betaine => pyruvate (module M00975, partly present)]
1. Betaine <=> N,N-Dimethylglycine. Reaction R13016. No gene is listed for this step.
2. N,N-Dimethylglycine <=> Sarcosine. Reaction R01565 (5512014), as in step 2 of module M00974.
3. Sarcosine <=> Glycine. Sarcosine + H2O + Oxygen <=> Glycine + Formaldehyde + Hydrogen peroxide (R00610, EC 1.5.3.1). Catalysed by sarcosine oxidase / L-pipecolate oxidase: 5516117, 5518097.
4. Glycine <=> L-Serine. Reaction R00945 (116612349, 5504680, 5514855), as in step 1 of module M00141.
5. L-Serine <=> Pyruvate. L-Serine <=> Pyruvate + Ammonia (R00220, EC 4.3.1.17, 4.3.1.19). Catalysed by threonine dehydratase: 5500866, 5517103, 5517104, 5520153; L-serine/L-threonine ammonia-lyase: 5516082.

[Isoleucine biosynthesis, threonine => 2-oxobutanoate => isoleucine (module M00570, partly present)]
1. L-Threonine <=> 2-Oxobutanoate. L-Threonine <=> 2-Oxobutanoate + Ammonia (R00996, EC 4.3.1.19). Catalysed by threonine dehydratase: 5500866, 5517103, 5517104, 5520153; L-serine/L-threonine ammonia-lyase: 5516082.
2. 2-Oxobutanoate <=> (S)-2-Aceto-2-hydroxybutanoate. Reaction R08648. No gene is listed for this step.
3. (S)-2-Aceto-2-hydroxybutanoate => (R)-3-Hydroxy-3-methyl-2-oxopentanoate. Reaction R05069. No gene is listed for this step.
4. (R)-3-Hydroxy-3-methyl-2-oxopentanoate => (R)-2,3-Dihydroxy-3-methylpentanoate. Reaction R05068. No gene is listed for this step.
